One subsystem of 722438.5 (emmamglass/PATHGENN), a genome-scale metabolic model of Mycoplasmoides pneumoniae FH: 7 reactions and 10 genes.
The model file names no subsystems; reactions are grouped by the subsystem or pathway that their identifiers have in BiGG, VMH, KEGG or MetaCyc, so a group may be only a fragment of its pathway.
Gene identifiers with a prefix, such as mpj:MPNE_0760, appear to be sequence matches in KEGG and can belong to other species.

reaction | equation | compartment | EC | gene rule | PMID
D-Mannitol-1-Phosphate:Nad+ 5-Oxidoreductase | D-mannitol-1-phosphate + NAD <-> 6-O-phosphonato-beta-D-fructofuranose + NADH + H+ | cytosol | 1.1.1.140 | mpj:MPNE_0760 | -
Protein-N(pai)-phosphohistidine:sugar N(pai)-phosphotransferase | D-Mannitol + Protein N-pros-phosphohistidine <-> Protein histidine + 1-O-phosphonato-D-mannitol | cytosol | 2.7.1.69 | mpm:MPNA6510 or mhs:MOS_199 or mpn:MPN653 or dat:HRM2_08670 | -
Protein-N(pai)-phosphohistidine:sugar N(pai)-phosphotransferase | D-Fructose + Protein N-pros-phosphohistidine <-> D-fructose-1-phosphate + Protein histidine | cytosol | 2.7.1.69 | mpm:MPNA0780 | -
Fructose-1-Phosphate Kinase | ATP + D-fructose-1-phosphate <-> ADP + D-fructose-1,6-bisphosphate + H+ | cytosol | 2.7.1.56 | mpm:MPNA0790 | -
D-Fructose 1-phosphate D-glyceraldehyde-3-phosphate-lyase | D-fructose-1-phosphate <-> D-Glyceraldehyde + Glycerone-phosphate | cytosol | 4.1.2.13 | mpm:MPNA0250 | -
D-Allose-6-Phosphate Aldose-Ketose-Isomerase | D-Allose 6-phosphate <-> Allulose 6-phosphate | cytosol | 5.3.1.- | mpn:MPN595 | -
D-Mannose 6-phosphate 1,6-phosphomutase | D-Mannose1-phosphate <-> D-mannose-6-phosphate | cytosol | 5.4.2.8 | mpm:MPNA0660 | -

Genes: mpm:MPNA0790, mpj:MPNE_0760, mpm:MPNA0250, mpm:MPNA6510, mhs:MOS_199, mpn:MPN653, dat:HRM2_08670, mpn:MPN595, mpm:MPNA0660, mpm:MPNA0780

Subsystem: Fructose and mannose metabolism